ROS detoxification in Mycobacterium abscessus M93
Subsystem of AGORA2 Mycobacterium abscessus M93, a genome-scale metabolic model of Mycobacterium abscessus M93, version 2.01. It holds 3 reactions and 11 genes.
Reactions are grouped by the subsystem they have in other AGORA2 strains.

reaction | equation | compartment | EC | gene rule | PMID
Superoxide Dismutase | 2 H+ + 2 superoxide -> Hydrogen peroxide + O2 | cytoplasm | 1.15.1.1 | OUW_RS19615 or OUW_RS01465 | -
hydrogen peroxide reductase (thioredoxin) | Hydrogen peroxide + Reduced thioredoxin -> 2 H2O + Oxidized thioredoxin | cytoplasm | 1.11.1.7 | OUW_RS13590 or OUW_RS02025 | -
Hydrogen-Peroxide:Hydrogen-Peroxide Oxidoreductase Ec:1.11.1.6 | 2 Hydrogen peroxide -> 2 H2O + O2 | cytoplasm | 1.11.1.6 | OUW_RS22680 or OUW_RS08805 or OUW_RS19375 or OUW_RS03700 or OUW_RS19370 or OUW_RS23030 or OUW_RS21265 | -

Genes: OUW_RS19615, OUW_RS01465, OUW_RS13590, OUW_RS02025, OUW_RS22680, OUW_RS08805, OUW_RS19375, OUW_RS03700, OUW_RS19370, OUW_RS23030, OUW_RS21265